Glutamate metabolism in Bacillus cereus Rock4 18
Subsystem of AGORA2 Bacillus cereus Rock4 18, a genome-scale metabolic model of Bacillus cereus Rock4 18, version 2.01. It holds 16 reactions and 31 genes.

- 1-Pyrroline-5-carboxylate + 2 H2O + NAD+ -> L-glutamate + H+ + NADH in the cytosol. 1-pyrroline-5-carboxylate dehydrogenase (EC 1.5.1.12), encoded by BCERE0024_RS01740. MetaNetX MNXR69619.
- ATP + L-glutamate + H+ <-> ADP + L-Glutamyl 1-phosphate in the cytosol. ATP:L-glutamate 1-phosphotransferase, encoded by BCERE0024_RS23845 or WP_001036333.1.
- ATP + L-glutamate + Ammonium -> ADP + L-glutamine + H+ + phosphate in the cytosol. Glutamine Synthetase (EC 6.3.1.2), encoded by 526988.3.4081_18.peg. Rhea 16172; KEGG R00253; MetaNetX MNXR100024.
- D-Glutamyl-peptide + L-glutamine <-> 5-L-Glutamyl-D-glutamyl-peptide + Ammonium in the cytosol. L-Glutamine:D-glutamyl-peptide 5-glutamyltransferase, encoded by WP_000635336.1 or BCERE0024_RS18295.
- L-glutamine + H2O -> L-glutamate + Ammonium in the cytosol. glutaminase (EC 1.4.1.13, 1.4.7.1, 3.5.1.2, 3.5.1.38, 4.3.3.6, 6.3.4.2, 6.3.5.2, 6.3.5.4, 6.3.5.5), encoded by 526988.3.327.peg or 526988.3.687.peg. Rhea 15892; KEGG R00256; MetaNetX MNXR100030.
- L-glutamate + H+ -> 4-Aminobutanoate + CO2 in the cytosol. Glutamate Decarboxylase (EC 4.1.1.15), encoded by WP_001072283.1 or BCERE0024_RS18290 or WP_000084886.1. Rhea 17788; KEGG R00261; MetaNetX MNXR95942.
- 4-Aminobutanoate + 2-Oxoglutarate -> L-glutamate + Succinic semialdehyde in the cytosol. 4-aminobutyrate transaminase (EC 2.6.1.19), encoded by BCERE0024_RS10525 or BCERE0024_RS01670.
- L-glutamate + H2O + NAD+ -> 2-Oxoglutarate + H+ + NADH + Ammonium in the cytosol. glutamate dehydrogenase (NAD) (EC 1.4.1.4), encoded by 526988.3.2050_6.peg or 526988.3.608_6.peg. MetaNetX MNXR82979.
- 2-Oxoglutarate + D-alanine <-> D-Glutamate + Pyruvate in the cytosol. D-alanine transaminase (EC 2.6.1.21), encoded by (BCERE0024_RS24495 or BCERE0024_RS09900) or (WP_000648377.1 or WP_002060282.1). MetaNetX MNXR629.
- D-Glutamate <-> 5-Oxo-D-proline + H2O in the cytosol. D-Glutamate hydro-lyase (cyclizing), encoded by WP_000621710.1 or BCERE0024_RS20945.
- D-Glutamate + H2O + O2 -> 2-Oxoglutarate + Hydrogen peroxide + Ammonium in the cytosol. D-Glutamate(D-aspartate):oxygen oxidoreductase (deaminating), encoded by WP_001215286.1.
- L-glutamate + H2O + NADP+ <-> 2-Oxoglutarate + H+ + NADPH + Ammonium in the cytosol. glutamate dehydrogenase (NADP) (EC 1.4.1.4), encoded by 526988.3.2050_2.peg or 526988.3.608_2.peg. MetaNetX MNXR82980.
- 2 L-glutamate + NADP+ <-> 2-Oxoglutarate + L-glutamine + H+ + NADPH in the cytosol. L-Glutamate:NADP+ oxidoreductase (transaminating) (EC 1.4.1.13), encoded by (BCERE0024_RS05525 or BCERE0024_RS16920 or BCERE0024_RS02195 or BCERE0024_RS12110) and unknown gene. MetaNetX MNXR31609.
- 2-Oxoglutarate + L-glutamine + H+ + NADH -> 2 L-glutamate + NAD+ in the cytosol. glutamate synthase (NADH2) (EC 1.4.1.13), encoded by 526988.3.358_1.peg. MetaNetX MNXR31608.
- D-Glutamate <-> L-glutamate in the cytosol. glutamate racemase (EC 5.1.1.3), encoded by 526988.3.1054.peg or 526988.3.4866.peg. MetaNetX MNXR31606.
- L-Glutamate 5-semialdehyde + H2O + NAD+ -> L-glutamate + 2 H+ + NADH in the cytosol. 1-pyrroline-5-carboxylate dehydrogenase (EC 1.5.1.12), encoded by BCERE0024_RS01740. MetaNetX MNXR32297.